One subsystem of AGORA2 Bacillus wiedmannii MM3, a genome-scale metabolic model of Bacillus wiedmannii MM3, version 2.01: 5 reactions and 8 genes.

- D-Galactarate => 5-Dehydro-4-deoxy-D-glucarate + H2O in the cytosol. galactarate dehydratase (EC 4.2.1.42), encoded by WP_001024175.1 or BCERE0006_RS25010 or WP_000866933.1 or BCERE0006_RS02140 or BCERE0006_RS06560. MetaNetX MNXR2498.
- 5-Dehydro-4-deoxy-D-glucarate + H+ => 2,5-Dioxopentanoate + CO2 + H2O in the cytosol. 5-Dehydro-4-deoxy-D-glucarate hydro-lyase (decarboxylating), irreversible, encoded by WP_000168645.1.
- L-ascorbate + H+ <=> L-xylo-Hexulonolactone in the cytosol. L-gulono-1,4-lactone oxidase (EC 1.1.3.8), encoded by BCERE0006_RS03120. MetaNetX MNXR93671.
- L-gulono-1,4-lactone + O2 => Hydrogen peroxide + L-xylo-Hexulonolactone in the cytosol. L-gulono-1,4-lactone oxidase (EC 1.1.3.8), encoded by BCERE0006_RS03120. MetaNetX MNXR5634.
- L-gulono-1,4-lactone + H2O <=> L-gulonate + H+ in the cytosol. L-Gulono-1,4-lactone lactonohydrolase, encoded by WP_002006572.1.

Subsystem: Ascorbate and aldarate metabolism